Nucleotide metabolism - Limulus polyphemus (Atlantic horseshoe crab)
KEGG pathway lpol01232
Organism: Limulus polyphemus (Atlantic horseshoe crab) (Eukaryotes > Animals > other Arthropods > Chelicerates)
The steps and any description are KEGG's general ones. This genome's genes are matched to them by orthology.
Class: Pathway map

[Deoxyribonucleotide biosynthesis, ADP/GDP/CDP/UDP => dATP/dGTP/dCTP/dUTP (module M00053, complete in this genome)]
Step 1: ADP => dADP. dADP + Thioredoxin disulfide + H2O <=> Thioredoxin + ADP (R02017, EC 1.17.4.1). Catalysed by ribonucleoside-diphosphate reductase subunit M1: RnrL (106464367); ribonucleoside-diphosphate reductase subunit M2: 106470144, 106472549, 106473940.
Step 2: dADP <=> dATP. ATP + dADP <=> ADP + dATP (R01137, EC 2.7.4.6). Catalysed by nucleoside-diphosphate kinase: 106467743, nmdyn-D7 (106470498), 106473054, 106477330.
Step 3: New starting compound: GDP => dGDP. dGDP + Thioredoxin disulfide + H2O <=> GDP + Thioredoxin (R02019, EC 1.17.4.1). Catalysed by ribonucleoside-diphosphate reductase subunit M1: RnrL; ribonucleoside-diphosphate reductase subunit M2: 106470144, 106472549, 106473940.
Step 4: dGDP <=> dGTP. ATP + dGDP <=> ADP + dGTP (R01857, EC 2.7.4.6). Catalysed by nucleoside-diphosphate kinase: 106467743, nmdyn-D7, 106473054, 106477330.
Step 5: New starting compound: CDP => dCDP. dCDP + Thioredoxin disulfide + H2O <=> Thioredoxin + CDP (R02024, EC 1.17.4.1). Catalysed by ribonucleoside-diphosphate reductase subunit M1: RnrL; ribonucleoside-diphosphate reductase subunit M2: 106470144, 106472549, 106473940.
Step 6: dCDP <=> dCTP. ATP + dCDP <=> ADP + dCTP (R02326, EC 2.7.4.6). Catalysed by nucleoside-diphosphate kinase: 106467743, nmdyn-D7, 106473054, 106477330.
Step 7: New starting compound: UDP <=> dUDP. dUDP + Thioredoxin disulfide + H2O <=> Thioredoxin + UDP (R02018, EC 1.17.4.1). Catalysed by ribonucleoside-diphosphate reductase subunit M1: RnrL; ribonucleoside-diphosphate reductase subunit M2: 106470144, 106472549, 106473940.
Step 8: dUDP <=> dUTP. ATP + dUDP <=> ADP + dUTP (R02331, EC 2.7.4.6). Catalysed by nucleoside-diphosphate kinase: 106467743, nmdyn-D7, 106473054, 106477330.

[Pyrimidine deoxyribonucleotide biosynthesis, UDP => dTTP (module M00938, complete in this genome)]
Step 1: UDP <=> dUDP. Reaction R02018 (RnrL, 106470144, 106472549, 106473940), as in step 7 of module M00053.
Step 2: dUDP <=> dUTP. Reaction R02331 (106467743, nmdyn-D7, 106473054, 106477330), as in step 8 of module M00053.
Step 3: dUTP => dUMP. dUTP + H2O <=> dUMP + Diphosphate (R02100, EC 3.6.1.23). Catalysed by dUTP diphosphatase: dUTPase (106473580).
Step 4: dUMP => dTMP. dUMP + 5,10-Methylenetetrahydrofolate <=> Dihydrofolate + dTMP (R02101, EC 2.1.1.45). Catalysed by thymidylate synthase: 106462797.
Step 5: dTMP => dTDP. ATP + dTMP <=> ADP + dTDP (R02094, EC 2.7.4.9). Catalysed by dTMP kinase: 106472663.
Step 6: dTDP <=> dTTP. ATP + dTDP <=> ADP + dTTP (R02093, EC 2.7.4.6). Catalysed by nucleoside-diphosphate kinase: 106467743, nmdyn-D7, 106473054, 106477330.

[Adenine ribonucleotide biosynthesis, IMP => ADP,ATP (module M00049, complete in this genome)]
Step 1: IMP => N6-(1,2-Dicarboxyethyl)-AMP. GTP + IMP + L-Aspartate <=> GDP + Orthophosphate + N6-(1,2-Dicarboxyethyl)-AMP (R01135, EC 6.3.4.4). Catalysed by adenylosuccinate synthase: Adss (106467750).
Step 2: N6-(1,2-Dicarboxyethyl)-AMP => AMP. N6-(1,2-Dicarboxyethyl)-AMP <=> Fumarate + AMP (R01083, EC 4.3.2.2). Catalysed by adenylosuccinate lyase: Adsl (106462305).
Step 3: AMP <=> ADP. ATP + AMP <=> 2 ADP (R00127, EC 2.7.4.3). Catalysed by adenylate kinase: 106459840, Ak2 (106463442), 106473870; adenylate kinase: 106458376, 106473880. Alternatively: Nucleoside triphosphate + AMP <=> NDP + ADP (R00333, EC 2.7.4.10). Catalysed by nucleoside-triphosphate--adenylate kinase: 106470721, 106474269.
Step 4: ADP <=> ATP. ATP + NDP <=> ADP + Nucleoside triphosphate (R00331, EC 2.7.4.6). Catalysed by nucleoside-diphosphate kinase: 106467743, nmdyn-D7, 106473054, 106477330.

[Guanine ribonucleotide biosynthesis, IMP => GDP,GTP (module M00050, complete in this genome)]
Step 1: IMP => Xanthosine 5'-phosphate. IMP + NAD+ + H2O <=> Xanthosine 5'-phosphate + NADH + H+ (R01130, EC 1.1.1.205). Catalysed by IMP dehydrogenase: 106462730, 106473131.
Step 2: Xanthosine 5'-phosphate => GMP. ATP + Xanthosine 5'-phosphate + Ammonia <=> AMP + Diphosphate + GMP (R01230, EC 6.3.5.2). Catalysed by GMP synthase (glutamine-hydrolysing): bur (106457909), 106459702. Alternatively: ATP + Xanthosine 5'-phosphate + L-Glutamine + H2O <=> AMP + Diphosphate + GMP + L-Glutamate (R01231, EC 6.3.5.2). Catalysed by GMP synthase (glutamine-hydrolysing): bur, 106459702.
Step 3: GMP <=> GDP. ATP + GMP <=> ADP + GDP (R00332, EC 2.7.4.8). Catalysed by guanylate kinase: 106457910, 106473615, 106476566.
Step 4: GDP <=> GTP. ATP + GDP <=> ADP + GTP (R00330, EC 2.7.4.6). Catalysed by nucleoside-diphosphate kinase: 106467743, nmdyn-D7, 106473054, 106477330.

[Pyrimidine ribonucleotide biosynthesis, UMP => UDP/UTP,CDP/CTP (module M00052, complete in this genome)]
Step 1: UMP <=> UDP. ATP + UMP <=> ADP + UDP (R00158, EC 2.7.4.14). Catalysed by UMP-CMP kinase: 106457461, 106473294.
Step 2: UDP <=> UTP. ATP + UDP <=> ADP + UTP (R00156, EC 2.7.4.6). Catalysed by nucleoside-diphosphate kinase: 106467743, nmdyn-D7, 106473054, 106477330.
Step 3: UTP => CTP. ATP + UTP + Ammonia <=> ADP + Orthophosphate + CTP (R00571, EC 6.3.4.2). Catalysed by CTP synthase: Ctps (106459488), 106472003. Alternatively: ATP + UTP + L-Glutamine + H2O <=> ADP + Orthophosphate + CTP + L-Glutamate (R00573, EC 6.3.4.2). Catalysed by CTP synthase: Ctps, 106472003.
Step 4: CTP <=> CDP. ATP + CDP <=> ADP + CTP (R00570, EC 2.7.4.6). Catalysed by nucleoside-diphosphate kinase: 106467743, nmdyn-D7, 106473054, 106477330.

[Adenine ribonucleotide degradation, AMP => Urate (module M00958, partly present)]
Step 1: AMP => IMP. AMP + H2O <=> IMP + Ammonia (R00181, EC 3.5.4.6). Catalysed by AMP deaminase: 106457454, 106464703.
Step 2: IMP => Inosine. IMP + H2O <=> Inosine + Orthophosphate (R01126, EC 3.1.3.5). Catalysed by 5'-nucleotidase: 106461380, Nt5b (106468134), 106478186, 106478895; 5'-nucleotidase: 106458993, 106459609.
Step 3: From the substrate of step 1: AMP => Adenosine. AMP + H2O <=> Adenosine + Orthophosphate (R00183, EC 3.1.3.5). Catalysed by 5'-nucleotidase: 106461380, Nt5b, 106478186, 106478895; 5'-nucleotidase: 106458993, 106459609.
Step 4: Adenosine => Inosine. Adenosine + H2O <=> Inosine + Ammonia (R01560, EC 3.5.4.4). Catalysed by adenosine deaminase: 106458766, 106467123, 106475209, 106476907.
Step 5: Inosine <=> Hypoxanthine. Inosine + Orthophosphate <=> Hypoxanthine + alpha-D-Ribose 1-phosphate (R01863, EC 2.4.2.1). Catalysed by purine-nucleoside phosphorylase: 106461903, 106468369.
Step 6: Hypoxanthine => Xanthine. Reaction R01768 or R01769. No gene is listed for this step.
Step 7: Xanthine => Urate. Reaction R02103 or R02107. No gene is listed for this step.

[Guanine ribonucleotide degradation, GMP => Urate (module M00959, partly present)]
Step 1: GMP => Guanosine. GMP + H2O <=> Guanosine + Orthophosphate (R01227, EC 3.1.3.5). Catalysed by 5'-nucleotidase: 106461380, Nt5b, 106478186, 106478895; 5'-nucleotidase: 106458993, 106459609.
Step 2: Guanosine <=> Guanine. Guanosine + Orthophosphate <=> Guanine + alpha-D-Ribose 1-phosphate (R02147, EC 2.4.2.1). Catalysed by purine-nucleoside phosphorylase: 106461903, 106468369.
Step 3: Guanine => Xanthine. Reaction R01676. No gene is listed for this step.
Step 4: Xanthine => Urate. Reaction R02103 or R02107. No gene is listed for this step.

[Further reactions]
Adenine <=> AMP. AMP + Diphosphate <=> Adenine + 5-Phospho-alpha-D-ribose 1-diphosphate (R00190, EC 2.4.2.7). Catalysed by adenine phosphoribosyltransferase: Aprt (106464574).
Hypoxanthine => IMP. IMP + Diphosphate <=> Hypoxanthine + 5-Phospho-alpha-D-ribose 1-diphosphate (R01132, EC 2.4.2.8). Catalysed by hypoxanthine phosphoribosyltransferase: 106465795, 106466197, 106470884, 106478876.
GDP => GMP. GDP + H2O <=> GMP + Orthophosphate (R00328, EC 3.6.1.6). Catalysed by ectonucleoside triphosphate diphosphohydrolase 5/6: 106469520, 106472858; soluble calcium-activated nucleotidase 1: 106459849.
GMP => IMP. IMP + Ammonia + NADP+ <=> GMP + NADPH + H+ (R01134, EC 1.7.1.7). Catalysed by GMP reductase: 106460801, 106475134.
dGMP => Deoxyguanosine. dGMP + H2O <=> Deoxyguanosine + Orthophosphate (R01968, EC 3.1.3.5, 3.1.3.89). Catalysed by 5'-nucleotidase: 106461380, Nt5b, 106478186, 106478895; 5'-deoxynucleotidase: 106462070; 5'-nucleotidase: 106458993, 106459609.
Deoxyguanosine <=> Guanine. Deoxyguanosine + Orthophosphate <=> Guanine + 2-Deoxy-D-ribose 1-phosphate (R01969, EC 2.4.2.1). Catalysed by purine-nucleoside phosphorylase: 106461903, 106468369.
Guanine => GMP. GMP + Diphosphate <=> Guanine + 5-Phospho-alpha-D-ribose 1-diphosphate (R01229, EC 2.4.2.8). Catalysed by hypoxanthine phosphoribosyltransferase: 106465795, 106466197, 106470884, 106478876.
dGMP <=> dGDP. ATP + dGMP <=> ADP + dGDP (R02090, EC 2.7.4.8). Catalysed by guanylate kinase: 106457910, 106473615, 106476566.
UMP => Uridine. UMP + H2O <=> Uridine + Orthophosphate (R00963, EC 3.1.3.5). Catalysed by 5'-nucleotidase: 106461380, Nt5b, 106478186, 106478895; 5'-nucleotidase: 106458993, 106459609.
Uridine => UMP. ATP + Uridine <=> ADP + UMP (R00964, EC 2.7.1.48). Catalysed by uridine kinase: 106467347, 106470188, 106470832, l(2)k01209 (106474363).
Uridine => UMP. GTP + Uridine <=> GDP + UMP (R00968, EC 2.7.1.48). Catalysed by uridine kinase: 106467347, 106470188, 106470832, l(2)k01209.
Uridine <=> Uracil. Uridine + Orthophosphate <=> Uracil + alpha-D-Ribose 1-phosphate (R01876, EC 2.4.2.3). Catalysed by uridine phosphorylase: 106462925, 106468161, 106476674, 106476955, 106477400.
CMP => Cytidine. CMP + H2O <=> Cytidine + Orthophosphate (R00511, EC 3.1.3.5, 3.1.3.91). Catalysed by 5'-nucleotidase: 106461380, Nt5b, 106478186, 106478895; 5'-nucleotidase: 106458993, 106459609; 7-methylguanosine nucleotidase: 106468623, 106473916.
Cytidine => CMP. ATP + Cytidine <=> ADP + CMP (R00513, EC 2.7.1.48). Catalysed by uridine kinase: 106467347, 106470188, 106470832, l(2)k01209.
CMP <=> CDP. ATP + CMP <=> ADP + CDP (R00512, EC 2.7.4.14). Catalysed by UMP-CMP kinase: 106457461, 106473294.
Cytidine => CMP. GTP + Cytidine <=> GDP + CMP (R00517, EC 2.7.1.48). Catalysed by uridine kinase: 106467347, 106470188, 106470832, l(2)k01209.
dCTP => dCMP. dCTP + H2O <=> dCMP + Diphosphate (R01668, EC 3.6.1.12). Catalysed by dCTP diphosphatase: 106474438.
dCMP => dUMP. dCMP + H2O <=> dUMP + Ammonia (R01663, EC 3.5.4.12). Catalysed by dCMP deaminase: 106469128.
dUMP => dUDP. ATP + dUMP <=> ADP + dUDP (R02098, EC 2.7.4.9). Catalysed by dTMP kinase: 106472663.
dUMP => Deoxyuridine. dUMP + H2O <=> Deoxyuridine + Orthophosphate (R02102, EC 3.1.3.5, 3.1.3.89). Catalysed by 5'-nucleotidase: 106461380, Nt5b, 106478186, 106478895; 5'-deoxynucleotidase: 106462070; 5'-nucleotidase: 106458993, 106459609.
Deoxyuridine => dUMP. ATP + Deoxyuridine <=> ADP + dUMP (R02099, EC 2.7.1.21). Catalysed by thymidine kinase: 106458097, 106469568.
dCMP => Deoxycytidine. dCMP + H2O <=> Deoxycytidine + Orthophosphate (R01664, EC 3.1.3.5, 3.1.3.89). Catalysed by 5'-nucleotidase: 106461380, Nt5b, 106478186, 106478895; 5'-deoxynucleotidase: 106462070; 5'-nucleotidase: 106458993, 106459609.
dCMP <=> dCDP. ATP + dCMP <=> ADP + dCDP (R01665, EC 2.7.4.14). Catalysed by UMP-CMP kinase: 106457461, 106473294.
dTMP => Thymidine. dTMP + H2O <=> Thymidine + Orthophosphate (R01569, EC 3.1.3.5, 3.1.3.89). Catalysed by 5'-nucleotidase: 106461380, Nt5b, 106478186, 106478895; 5'-deoxynucleotidase: 106462070; 5'-nucleotidase: 106458993, 106459609.
Thymidine => dTMP. ATP + Thymidine <=> ADP + dTMP (R01567, EC 2.7.1.21). Catalysed by thymidine kinase: 106458097, 106469568.
Thymidine <=> Thymine. Thymidine + Orthophosphate <=> Thymine + 2-Deoxy-D-ribose 1-phosphate (R01570, EC 2.4.2.4). Catalysed by thymidine phosphorylase: 106463717.
dTTP => dTMP. dTTP + H2O <=> dTMP + Diphosphate (R11323, EC 3.6.1.9). Catalysed by ectonucleotide pyrophosphatase/phosphodiesterase family member 1/3: 106472339.
Adenosine <=> AMP. ATP + Adenosine <=> ADP + AMP (R00185, EC 2.7.1.20). Catalysed by adenosine kinase: 106467303, 106467305, 106472042.
Adenosine <=> Adenine. Adenosine + Orthophosphate <=> Adenine + alpha-D-Ribose 1-phosphate (R01561, EC 2.4.2.1). Catalysed by purine-nucleoside phosphorylase: 106461903, 106468369.
Xanthine => Xanthosine 5'-phosphate. Xanthosine 5'-phosphate + Diphosphate <=> Xanthine + 5-Phospho-alpha-D-ribose 1-diphosphate (R02142, EC 2.4.2.8). Catalysed by hypoxanthine phosphoribosyltransferase: 106465795, 106466197, 106470884, 106478876.
Xanthosine 5'-phosphate => Xanthosine. Xanthosine 5'-phosphate + H2O <=> Xanthosine + Orthophosphate (R02719, EC 3.1.3.5). Catalysed by 5'-nucleotidase: 106461380, Nt5b, 106478186, 106478895; 5'-nucleotidase: 106458993, 106459609.
Xanthosine <=> Xanthine. Xanthosine + Orthophosphate <=> Xanthine + alpha-D-Ribose 1-phosphate (R02297, EC 2.4.2.1). Catalysed by purine-nucleoside phosphorylase: 106461903, 106468369.
ATP => ADP. ATP + H2O <=> ADP + Orthophosphate (R00086, EC 3.6.1.15, 3.6.1.-). Catalysed by adenosinetriphosphatase: 106462603; nucleoside-triphosphatase: 106468781.
ATP => AMP. ATP + H2O <=> AMP + Diphosphate (R00087, EC 3.6.1.9). Catalysed by ectonucleotide pyrophosphatase/phosphodiesterase family member 1/3: 106472339.
GTP => GMP. GTP + H2O <=> GMP + Diphosphate (R00426, EC 3.6.1.9). Catalysed by ectonucleotide pyrophosphatase/phosphodiesterase family member 1/3: 106472339.
UTP => UMP. UTP + H2O <=> UMP + Diphosphate (R00662, EC 3.6.1.9). Catalysed by ectonucleotide pyrophosphatase/phosphodiesterase family member 1/3: 106472339.
CTP => CMP. CTP + H2O <=> CMP + Diphosphate (R00515, EC 3.6.1.9). Catalysed by ectonucleotide pyrophosphatase/phosphodiesterase family member 1/3: 106472339.
dIDP <=> dITP. ATP + dIDP <=> ADP + dITP (R03530, EC 2.7.4.6). Catalysed by nucleoside-diphosphate kinase: 106467743, nmdyn-D7, 106473054, 106477330.
2'-Deoxyinosine 5'-phosphate => Deoxyinosine. 2'-Deoxyinosine 5'-phosphate + H2O <=> Deoxyinosine + Orthophosphate (R12958, EC 3.1.3.5, 3.1.3.89). Catalysed by 5'-nucleotidase: 106461380, Nt5b, 106478186, 106478895; 5'-deoxynucleotidase: 106462070; 5'-nucleotidase: 106458993, 106459609.
Deoxyinosine <=> Hypoxanthine. Deoxyinosine + Orthophosphate <=> Hypoxanthine + 2-Deoxy-D-ribose 1-phosphate (R02748, EC 2.4.2.1). Catalysed by purine-nucleoside phosphorylase: 106461903, 106468369.
IDP <=> ITP. ATP + IDP <=> ADP + ITP (R00722, EC 2.7.4.6). Catalysed by nucleoside-diphosphate kinase: 106467743, nmdyn-D7, 106473054, 106477330.
IDP => IMP. IDP + H2O <=> IMP + Orthophosphate (R00961, EC 3.6.1.6). Catalysed by ectonucleoside triphosphate diphosphohydrolase 5/6: 106469520, 106472858; soluble calcium-activated nucleotidase 1: 106459849.
dAMP <=> dADP. ATP + dAMP <=> ADP + dADP (R01547, EC 2.7.4.3). Catalysed by adenylate kinase: 106459840, Ak2, 106473870; adenylate kinase: 106458376, 106473880.
dAMP => Deoxyadenosine. dAMP + H2O <=> Deoxyadenosine + Orthophosphate (R02088, EC 3.1.3.5, 3.1.3.89). Catalysed by 5'-nucleotidase: 106461380, Nt5b, 106478186, 106478895; 5'-deoxynucleotidase: 106462070; 5'-nucleotidase: 106458993, 106459609.
Deoxyadenosine => Deoxyinosine. Deoxyadenosine + H2O <=> Deoxyinosine + Ammonia (R02556, EC 3.5.4.4). Catalysed by adenosine deaminase: 106458766, 106467123, 106475209, 106476907.
Deoxyadenosine <=> Adenine. Deoxyadenosine + Orthophosphate <=> Adenine + 2-Deoxy-D-ribose 1-phosphate (R02557, EC 2.4.2.1). Catalysed by purine-nucleoside phosphorylase: 106461903, 106468369.

[Modules complete in this genome]
Adenine ribonucleotide biosynthesis, IMP => ADP,ATP (M00049)
Guanine ribonucleotide biosynthesis, IMP => GDP,GTP (M00050)
Pyrimidine ribonucleotide biosynthesis, UMP => UDP/UTP,CDP/CTP (M00052)
Deoxyribonucleotide biosynthesis, ADP/GDP/CDP/UDP => dATP/dGTP/dCTP/dUTP (M00053)
Pyrimidine deoxyribonucleotide biosynthesis, UDP => dTTP (M00938)
